Pathway: Arginine biosynthesis - Listeria monocytogenes N53-1 (serotype 1/2a)
KEGG pathway lmob00220
Organism: Listeria monocytogenes N53-1 (serotype 1/2a) (Prokaryotes > Bacteria > Bacilli > Listeria)
Genes are placed on KEGG's reference pathway by orthology. The organism may not use every step.
Class: Metabolism > Amino acid metabolism

Ornithine biosynthesis, glutamate => ornithine (module M00028, complete in this genome)
(1) L-Glutamate => N-Acetyl-L-glutamate. Acetyl-CoA + L-Glutamate <=> CoA + N-Acetyl-L-glutamate (R00259, EC 2.3.1.1). Catalysed by glutamate N-acetyltransferase / amino-acid N-acetyltransferase: BN419_1865.
(2) N-Acetyl-L-glutamate => N-Acetyl-L-glutamate 5-phosphate. ATP + N-Acetyl-L-glutamate <=> ADP + N-Acetyl-L-glutamate 5-phosphate (R02649, EC 2.7.2.8). Catalysed by acetylglutamate kinase: BN419_1864.
(3) N-Acetyl-L-glutamate 5-phosphate => N-Acetyl-L-glutamate 5-semialdehyde. N-Acetyl-L-glutamate 5-semialdehyde + Orthophosphate + NADP+ <=> N-Acetyl-L-glutamate 5-phosphate + NADPH + H+ (R03443, EC 1.2.1.38). Catalysed by N-acetyl-gamma-glutamyl-phosphate reductase: BN419_1866.
(4) N-Acetyl-L-glutamate 5-semialdehyde => N-Acetylornithine. N-Acetylornithine + 2-Oxoglutarate <=> N-Acetyl-L-glutamate 5-semialdehyde + L-Glutamate (R02283, EC 2.6.1.11). Catalysed by acetylornithine/N-succinyldiaminopimelate aminotransferase: BN419_1863.
(5) N-Acetylornithine <=> L-Ornithine. N-Acetylornithine + L-Glutamate <=> L-Ornithine + N-Acetyl-L-glutamate (R02282, EC 2.3.1.35). Catalysed by glutamate N-acetyltransferase / amino-acid N-acetyltransferase: BN419_1865.

Ornithine-ammonia cycle (module M00978, partly present)
(1) Ammonia => L-Glutamine. ATP + L-Glutamate + Ammonia <=> ADP + Orthophosphate + L-Glutamine (R00253, EC 6.3.1.2). Catalysed by glutamine synthetase: BN419_1529.
(2) L-Glutamine => Carbamoyl phosphate. 2 ATP + L-Glutamine + HCO3- + H2O <=> 2 ADP + Orthophosphate + L-Glutamate + Carbamoyl phosphate (R00575, EC 6.3.5.5). Catalysed by carbamoyl-phosphate synthase large subunit: BN419_2208; carbamoyl-phosphate synthase small subunit: BN419_2209.
(3) Carbamoyl phosphate => L-Citrulline. Carbamoyl phosphate + L-Ornithine <=> Orthophosphate + L-Citrulline (R01398, EC 2.1.3.3). Catalysed by ornithine carbamoyltransferase: BN419_1862.
(4) L-Citrulline => N-(L-Arginino)succinate. Reaction R01954. No gene is listed for this step.
(5) N-(L-Arginino)succinate => L-Arginine. N-(L-Arginino)succinate <=> Fumarate + L-Arginine (R01086, EC 4.3.2.1). Catalysed by argininosuccinate lyase: BN419_2520.
(6) L-Arginine => CO2 + Ammonia. Reaction R13308. No gene is listed for this step.

Further reactions
Ammonia <=> Carbamoyl phosphate. ATP + Ammonia + HCO3- <=> ADP + Carbamoyl phosphate + H2O (R00150, EC 2.7.2.2). Catalysed by carbamate kinase: BN419_0042.
L-Glutamate <=> Ammonia. L-Glutamate + NADP+ + H2O <=> 2-Oxoglutarate + Ammonia + NADPH + H+ (R00248, EC 1.4.1.4). Catalysed by glutamate dehydrogenase (NADP+): BN419_0651.
L-Arginine <=> L-Citrulline. L-Arginine + H2O <=> L-Citrulline + Ammonia (R00552, EC 3.5.3.6). Catalysed by arginine deiminase: BN419_0046.
L-Glutamine => Ammonia. L-Glutamine + H2O <=> L-Glutamate + Ammonia (R00256, EC 3.5.1.2, 6.3.5.5). Catalysed by carbamoyl-phosphate synthase large subunit: BN419_2208; carbamoyl-phosphate synthase small subunit: BN419_2209; phosphoribosylformylglycinamidine synthase subunit PurQ / glutaminase: BN419_2126.
2-Oxoglutarate => L-Glutamate. L-Aspartate + 2-Oxoglutarate <=> Oxaloacetate + L-Glutamate (R00355, EC 2.6.1.1). Catalysed by aspartate aminotransferase: BN419_2281.

Modules complete in this genome
Ornithine biosynthesis, glutamate => ornithine (M00028)
